blankName (saracardoso/Metabolic_Models): Drug metabolism (part 4 of 4)
Organism: Homo sapiens
572 reactions and 55 genes.

422. hydroxylation of cerivastatin-M1 to M24 in hepatocytes, EC 1.14.14.1, 1.14.13.-
   H+ + NADPH + O2 + cerivastatin-M1 → H2O + NADP+ + cerivastatin-M24  (endoplasmic reticulum)
   Genes: CYP2C8 or CYP3A4
   Evidence: PMID 10976657, 12433802, 9172950, 10976657, 20739906, 9804052, 11129127 Closed in the default model.

423. CRVSM24itr
   cerivastatin-M24 [endoplasmic reticulum] → cerivastatin-M24 [cytosol] Closed in the default model.

424. efflux of cerivastatin-M24 into bile
   ATP [cytosol] + H2O [cytosol] + cerivastatin-M24 [cytosol] → ADP [cytosol] + H+ [cytosol] + Pi [cytosol] + cerivastatin-M24 [extracellular]
   Genes: ABCG2 Closed in the default model.

425. exit of cerivastatin-M24 into hepatic vein
   cerivastatin-M24 [cytosol] → cerivastatin-M24 [extracellular]
   Evidence: PMID 10976657 Closed in the default model.

426. exit of cerivastatin-M1 into hepatic vein
   cerivastatin-M1 [cytosol] → cerivastatin-M1 [extracellular]
   Evidence: PMID 10976657 Closed in the default model.

427. demethylation of cerivastatin-M23 to M24 in hepatocytes, EC 1.14.14.1, 1.14.13.-
   2 H+ + NADPH + O2 + SAH + cerivastatin-M23 → H2O2 + NADP+ + SAM + cerivastatin-M24  (endoplasmic reticulum)
   Genes: CYP2C8 or CYP3A4
   Evidence: PMID 10976657, 12433802, 9172950, 10976657, 20739906, 9804052, 11129127 Closed in the default model.

428. cerivastatin uptake by hepatocytes by active transport
   ATP [cytosol] + H2O [cytosol] + cerivastatin [extracellular] → ADP [cytosol] + H+ [cytosol] + Pi [cytosol] + cerivastatin [cytosol]
   Evidence: PMID 10976657 Closed in the default model.

429. efflux of cerivastatin by P-gp or BCRP from the enterocytes into lumen, EC 3.6.3.44
   ATP [cytosol] + H2O [cytosol] + cerivastatin [cytosol] → ADP [cytosol] + H+ [cytosol] + Pi [cytosol] + cerivastatin [extracellular]
   Genes: ABCB1 or ABCG2
   Evidence: PMID 20103563 Closed in the default model.

430. cerivastatin uptake by enterocytes
   cerivastatin [extracellular] → cerivastatin [cytosol]
   Evidence: PMID 10976657 Closed in the default model.

431. CRVSitr
   cerivastatin [cytosol] → cerivastatin [endoplasmic reticulum] Closed in the default model.

432. demethylation of cerivastatin to M1 in hepatocytes, EC 1.14.14.1, 1.14.13.-
   2 H+ + NADPH + O2 + SAH + cerivastatin → H2O2 + NADP+ + SAM + cerivastatin-M1  (endoplasmic reticulum)
   Genes: CYP2C8 or CYP3A4
   Evidence: PMID 12433802, 9172950, 10976657, 20739906, 9804052, 11129127 Closed in the default model.

433. glucuronidation of cerivastatin-M1, EC 2.4.1.17
   UDP-glucuronate + cerivastatin-M1 → H+ + UDP + cerivastatin-M1-glucuronide  (endoplasmic reticulum)
   Genes: UGT1A1 or UGT1A3
   Evidence: PMID 9172950, 11950779, 15801541

434. beta-glucuronidase of cerivastatin-M1-glucuronide to M1 form, EC 3.2.1.31
   H2O + cerivastatin-M1-glucuronide → glucuronate + cerivastatin-M1  (endoplasmic reticulum)
   Genes: GUSB
   Evidence: PMID 9172950, 11950779, 15801541

435. spontaneous conversion of glucuronide to cerivastatin-M22 in hepatocytes
   SAM + cerivastatin-M1-glucuronide → glucuronate + H+ + SAH + cerivastatin-M22  (endoplasmic reticulum)
   Evidence: PMID 9172950, 11950779, 15801541 Closed in the default model.

436. CRVSM22itr
   cerivastatin-M22 [endoplasmic reticulum] → cerivastatin-M22 [cytosol] Closed in the default model.

437. de-lactonization of cerivastatin-M22 to cerivastatin-M1 in hepatocytes
   H+ + H2O + SAH + cerivastatin-M22 → SAM + cerivastatin-M1  (cytosol)
   Evidence: PMID 9172950, 11950779, 15801541 Closed in the default model.

438. efflux of cerivastatin-M1 into bile
   ATP [cytosol] + H2O [cytosol] + cerivastatin-M1 [cytosol] → ADP [cytosol] + H+ [cytosol] + Pi [cytosol] + cerivastatin-M1 [extracellular]
   Genes: ABCG2 Closed in the default model.

439. hydroxylation of cerivastatin to M23 in hepatocytes, EC 1.14.14.1
   H+ + NADPH + O2 + cerivastatin → H2O + NADP+ + cerivastatin-M23  (endoplasmic reticulum)
   Genes: CYP2C8
   Evidence: PMID 12433802, 9172950, 10976657, 20739906, 9804052, 11129127 Closed in the default model.

440. glucuronidation of cerivastatin-M23, EC 2.4.1.17
   UDP-glucuronate + cerivastatin-M23 → H+ + UDP + cerivastatin-M23-glucuronide  (endoplasmic reticulum)
   Genes: UGT1A1 or UGT1A3
   Evidence: PMID 9172950, 11950779, 15801541

441. beta-glucuronidase of cerivastatin-M23-glucuronide to M23 form, EC 3.2.1.31
   H2O + cerivastatin-M23-glucuronide → glucuronate + cerivastatin-M23  (endoplasmic reticulum)
   Genes: GUSB
   Evidence: PMID 9172950, 11950779, 15801541

442. spontaneous conversion of glucuronide to cerivastatin-M31 in hepatocytes
   SAM + cerivastatin-M23-glucuronide → glucuronate + H+ + SAH + cerivastatin-M31  (endoplasmic reticulum)
   Evidence: PMID 9172950, 11950779, 15801541 Closed in the default model.

443. cerivastatin uptake by hepatocytes
   HCO3- [cytosol] + cerivastatin [extracellular] → HCO3- [extracellular] + cerivastatin [cytosol]
   Genes: SLCO1B1 Closed in the default model.

444. uptake of cyclosporine by the enterocytes
   cyclosporine [extracellular] ⇌ cyclosporine [cytosol]
   Evidence: PMID 1540489

445. efflux of cyclosporine by P-gp from the enterocytes into lumen, EC 3.6.3.44
   ATP [cytosol] + H2O [cytosol] + cyclosporine [cytosol] → ADP [cytosol] + H+ [cytosol] + Pi [cytosol] + cyclosporine [extracellular]
   Genes: ABCB1
   Evidence: PMID 20103563

446. CSAitr
   cyclosporine [cytosol] → cyclosporine [endoplasmic reticulum] Closed in the default model.

447. formation of deoxy-fluvastatin-dinor, EC 1.3.3.6, 4.2.1.17, 1.1.1.35, 2.3.1.16
   CoA + H2O + NAD+ + fluvastatin → acetyl-CoA + H+ + H2O2 + NADH + deoxy-fluvastatin-dinor  (peroxisome)
   Genes: ACAA1 or EHHADH or HSD17B4 or ACOX1
   Evidence: PMID 9804052, 8104114 Closed in the default model.

448. oxidation of fluvastatin to N-desisopropyl-fluvastatin in hepatocytes, EC 1.14.13.-
   4 H+ + NADPH + O2 + 3 SAH + fluvastatin → H2O2 + NADP+ + 3 SAM + N-desisopropyl-fluvastatin  (endoplasmic reticulum)
   Genes: CYP2C9
   Evidence: PMID 10064574, 11368292, 8104114, 9804052 Closed in the default model.

449. excretion of dehydro-gliclazide into bile
   ATP [cytosol] + H2O [cytosol] + dehydro-gliclazide [cytosol] → ADP [cytosol] + H+ [cytosol] + Pi [cytosol] + dehydro-gliclazide [extracellular]
   Evidence: PMID 1794262 Closed in the default model.

450. dehydrogenation of gliclazide to dehydro-gliclazide in hepatocytes
   NADP+ + Gliclazide → H+ + NADPH + dehydro-gliclazide  (cytosol)
   Evidence: PMID 8825191 Closed in the default model.

451. excretion of dehydro-gliclazide into hepatic vein
   dehydro-gliclazide [cytosol] → dehydro-gliclazide [extracellular]
   Evidence: PMID 8825191 Closed in the default model.

452. oxidation of pravastatin to desacyl pravastatin in hepatocytes, EC 1.14.13.-
   6 H+ + NADPH + 5 SAH + pravastatin → 2 H2O + NADP+ + 5 SAM + desacyl dehydro-pravastatin  (endoplasmic reticulum)
   Genes: CYP3A4
   Evidence: PMID 9929499, 1680649, 9804052, 11192474

453. DSPVSitr
   desacyl dehydro-pravastatin [endoplasmic reticulum] ⇌ desacyl dehydro-pravastatin [cytosol]

454. efflux of desacyl dehydro-pravastatin into bile
   ATP [cytosol] + H2O [cytosol] + desacyl dehydro-pravastatin [cytosol] → ADP [cytosol] + H+ [cytosol] + Pi [cytosol] + desacyl dehydro-pravastatin [extracellular]
   Genes: ABCC2 or ABCB11 or ABCG2
   Evidence: PMID 16714062, 17177112 Closed in the default model.

455. exit of desacyl dehydro-pravastatin into hepatic vein
   desacyl dehydro-pravastatin [cytosol] ⇌ desacyl dehydro-pravastatin [extracellular]
   Evidence: PMID 1680649, 11192473, 9804052, 16714062, 18563955

456. formation of epoxy derivative of tacrolimus in hepatocytes
   3 H+ + O2 + 3 SAH + Tacrolimus → 3 SAM + 31-O-Desmethyl,19-Hydroxy,37, 39-Epoxy-tacrolimus  (endoplasmic reticulum)
   Evidence: PMID 12190331, 7536652, 17965516, 16501005 Closed in the default model.

457. glucuronidation of fluvastatin
   UDP-glucuronate + fluvastatin → H+ + UDP + fluvstatin-glucuronide  (endoplasmic reticulum)
   Evidence: PMID 15801541, 11950779, 8104114 Closed in the default model.

458. spontaneous conversion of glucuronide to trans-lactone-fluvastatin in hepatocytes
   fluvstatin-glucuronide → glucuronate + trans-lactone-fluvastatin  (endoplasmic reticulum)
   Evidence: PMID 15801541, 11950779, 8104114 Closed in the default model.

459. hydrolysis of lactone to fluvastatin in hepatocytes
   H2O + trans-lactone-fluvastatin → fluvastatin  (endoplasmic reticulum)
   Evidence: PMID 15801541, 11950779, 8104114 Closed in the default model.

460. TLACFVSitr
   trans-lactone-fluvastatin [endoplasmic reticulum] → trans-lactone-fluvastatin [cytosol] Closed in the default model.

461. exit of trans-lactone-fluvastatin into hepatic vein for excretion in urine
   trans-lactone-fluvastatin [cytosol] → trans-lactone-fluvastatin [extracellular]
   Evidence: PMID 8104114, 11368292 Closed in the default model.

462. efflux of fluvastatin into bile for excretion into faeces
   ATP [cytosol] + H2O [cytosol] + fluvastatin [cytosol] → ADP [cytosol] + H+ [cytosol] + Pi [cytosol] + fluvastatin [extracellular] Closed in the default model.

463. uptake of fluvastatin by enterocytes
   HCO3- [cytosol] + fluvastatin [extracellular] → HCO3- [extracellular] + fluvastatin [cytosol]
   Genes: SLCO2B1 Closed in the default model.

464. efflux of fluvastatin from enterocytes into portal blood
   fluvastatin [cytosol] → fluvastatin [extracellular]
   Evidence: PMID 11368292 Closed in the default model.

465. threo isomer formation of fluvastatin
   fluvastatin → threo-isomer of fluvastain  (cytosol)
   Evidence: PMID 8104114 Closed in the default model.

466. exit of threo-isomer of fluvastain into hepatic vein for excretion in urine
   threo-isomer of fluvastain [cytosol] → threo-isomer of fluvastain [extracellular]
   Evidence: PMID 8104114, 11368292 Closed in the default model.

467. FVSitx
   fluvastatin [cytosol] → fluvastatin [peroxisome] Closed in the default model.

468. FVSCOAhc
   ATP + CoA + fluvastatin → AMP + PPi + fluvastatin-CoA form  (cytosol) Closed in the default model.

469. FVSCOAitx
   fluvastatin-CoA form [cytosol] → fluvastatin-CoA form [peroxisome] Closed in the default model.

470. beta oxidation (4 cycles) & CYP oxidation of fluvastatin-CoA to des-isoproylpropionic-acid-fluvastatin-CoA in hepatocytes, EC 1.3.3.6, 4.2.1.17, 1.1.1.35, 2.3.1.16, 1.14.13.-
   4 CoA + 2 H2O + 4 NAD+ + NADPH + 2 O2 + fluvastatin-CoA form → 4 acetyl-CoA + 3 H+ + 2 H2O2 + 4 NADH + NADP+ + des-isoproylpropionic-acid-fluvastatin-CoA  (peroxisome)
   Genes: ACAA1 or EHHADH or HSD17B4 or CYP2C9 or ACOX1
   Evidence: PMID 9804052, 8104114 Closed in the default model.

471. PROFVSCOAitx
   des-isoproylpropionic-acid-fluvastatin-CoA [peroxisome] → des-isoproylpropionic-acid-fluvastatin-CoA [cytosol] Closed in the default model.

472. thioesterase/ hydrolase for release of des-isoproylpropionic-acid-fluvastatin in hepatocytes
   H2O + 2 SAM + des-isoproylpropionic-acid-fluvastatin-CoA → CoA + 2 H+ + 2 SAH + des-isoproylpropionic-acid-fluvastatin  (cytosol)
   Evidence: PMID 9804052, 8104114 Closed in the default model.

473. exit of des-isoproylpropionic-acid-fluvastatin into hepatic vein
   des-isoproylpropionic-acid-fluvastatin [cytosol] → des-isoproylpropionic-acid-fluvastatin [extracellular]
   Evidence: PMID 8104114, 11368292 Closed in the default model.

474. FVSitr
   fluvastatin [cytosol] → fluvastatin [endoplasmic reticulum] Closed in the default model.

475. excretion of gliclazide into bile
   ATP [cytosol] + H2O [cytosol] + Gliclazide [cytosol] → ADP [cytosol] + H+ [cytosol] + Pi [cytosol] + Gliclazide [extracellular]
   Evidence: PMID 1794262 Closed in the default model.

476. uptake of gliclazide into enterocytes
   Gliclazide [extracellular] → Gliclazide [cytosol]
   Evidence: PMID 18844675, 1794262 Closed in the default model.

477. GLZitr
   Gliclazide [cytosol] → Gliclazide [endoplasmic reticulum] Closed in the default model.

478. oxidation of gliclazide to methyl-hydroxy-gliclazide in hepatocytes, EC 1.14.13.-, 1.14.14.1
   H+ + NADPH + O2 + Gliclazide → H2O + NADP+ + Methyl-hydroxy-gliclazide  (endoplasmic reticulum)
   Genes: CYP2C18 or CYP2C9 or CYP2C19
   Evidence: PMID 18204476, 1794262, 17517049, 8825191, 3984386 Closed in the default model.

479. MHGLZitr
   Methyl-hydroxy-gliclazide [endoplasmic reticulum] → Methyl-hydroxy-gliclazide [cytosol] Closed in the default model.

480. excretion of Methyl-hydroxy-gliclazide into bile
   ATP [cytosol] + H2O [cytosol] + Methyl-hydroxy-gliclazide [cytosol] → ADP [cytosol] + H+ [cytosol] + Pi [cytosol] + Methyl-hydroxy-gliclazide [extracellular]
   Evidence: PMID 1794262 Closed in the default model.

481. excretion of Methyl-hydroxy-gliclazide into hepatic vein
   Methyl-hydroxy-gliclazide [cytosol] → Methyl-hydroxy-gliclazide [extracellular]
   Evidence: PMID 8825191 Closed in the default model.

482. oxidation of losartan to active metabolite EXP3174 (M6) in hepatocytes, EC 1.14.13.-
   O2 + Losartan → H+ + H2O + Losartan-E3174/ losartan-M6  (endoplasmic reticulum)
   Genes: CYP2C9 or CYP3A4
   Evidence: PMID 16029066, 7736913, 1352222, 8529329, 7736926, 11408373 Closed in the default model.

483. glucuronidation of losartan-M6 to losartan-M4 in hepatocytes
   UDP-glucuronate + Losartan-E3174/ losartan-M6 → UDP + Losartan-M4 (glucuronide derivative)  (endoplasmic reticulum)
   Evidence: PMID 16029066, 1352222, 18378273 Closed in the default model.

484. LST4EXPitr
   Losartan-E3174/ losartan-M6 [endoplasmic reticulum] → Losartan-E3174/ losartan-M6 [cytosol] Closed in the default model.

485. uptake of Losartan-E3174 into hepatocytes
   chloride [cytosol] + Losartan-E3174/ losartan-M6 [extracellular] → chloride [extracellular] + Losartan-E3174/ losartan-M6 [cytosol]
   Evidence: PMID 12024214 Closed in the default model.

486. uptake of losartan via antiport into enterocytes
   chloride [cytosol] + Losartan [extracellular] ⇌ chloride [extracellular] + Losartan [cytosol]
   Evidence: PMID 12024214

487. efflux of Torasemide-M1 into hepatic vein
   chloride [extracellular] + Torasemide-M1 [cytosol] → chloride [cytosol] + Torasemide-M1 [extracellular]
   Evidence: PMID 9474471 Closed in the default model.

488. uptake of Losartan-N2-glucuronide / Losartan-M7 into hepatocytes
   chloride [cytosol] + Losartan-N2-glucuronide / Losartan-M7 [extracellular] → chloride [extracellular] + Losartan-N2-glucuronide / Losartan-M7 [cytosol]
   Evidence: PMID 12024214 Closed in the default model.

489. efflux of Torasemide-M3 into hepatic vein
   chloride [extracellular] + Torasemide-M3 [cytosol] → chloride [cytosol] + Torasemide-M3 [extracellular]
   Evidence: PMID 9474471 Closed in the default model.

490. efflux of Torasemide-M5 into hepatic vein
   chloride [extracellular] + Torasemide-M5 [cytosol] → chloride [cytosol] + Torasemide-M5 [extracellular]
   Evidence: PMID 9474471 Closed in the default model.

491. efflux of Torasemide into hepatic vein
   chloride [extracellular] + Torasemide [cytosol] → chloride [cytosol] + Torasemide [extracellular]
   Evidence: PMID 9474471 Closed in the default model.

492. uptake of torasemide into enterocytes via antiport
   HCO3- [cytosol] + Torasemide [extracellular] → HCO3- [extracellular] + Torasemide [cytosol] Closed in the default model.

493. TMDitr
   Torasemide [cytosol] → Torasemide [endoplasmic reticulum] Closed in the default model.

494. tolyl methylhydroxylation of torasemide in hepatocytes, EC 1.14.13.-
   H+ + NADPH + O2 + Torasemide → H2O + NADP+ + Torasemide-M1  (endoplasmic reticulum)
   Genes: CYP2C9
   Evidence: PMID 7891318, 9474471, 15592327, 16969365, 19442083 Closed in the default model.

495. oxidation of torasemide-M1 to M5 in hepatocytes, EC 1.14.13.-
   O2 + Torasemide-M1 → H+ + H2O + Torasemide-M5  (endoplasmic reticulum)
   Genes: CYP2C9
   Evidence: PMID 7891318, 9474471, 15592327, 16969365, 19442083 Closed in the default model.

496. TMDM1itr
   Torasemide-M1 [endoplasmic reticulum] → Torasemide-M1 [cytosol] Closed in the default model.

497. hydroxylation of torasemide to torasemide-M3 in hepatocytes
   H+ + NADPH + O2 + Torasemide → H2O + NADP+ + Torasemide-M3  (endoplasmic reticulum)
   Evidence: PMID 7891318, 9474471, 15592327, 16969365, 19442083 Closed in the default model.

498. uptake of torasemide into hepatocytes via OAT1
   AKG [cytosol] + Na+ [extracellular] + Torasemide [extracellular] → AKG [extracellular] + Na+ [cytosol] + Torasemide [cytosol]
   Genes: SLC22A6
   Evidence: PMID 15039295, 16934049, 15592327, 10919840 Closed in the default model.

499. uptake of torasemide into enterocytes via diffusion
   Torasemide [extracellular] → Torasemide [cytosol] Closed in the default model.

500. efflux of losartan by P-gp from the enterocytes into lumen, EC 3.6.3.44
   ATP [cytosol] + H2O [cytosol] + Losartan [cytosol] → ADP [cytosol] + H+ [cytosol] + Pi [cytosol] + Losartan [extracellular]
   Genes: ABCB1
   Evidence: PMID 20103563

501. uptake of losartan via diffusion into enterocytes
   Losartan [extracellular] → Losartan [cytosol]
   Evidence: PMID 10725273, 18824524 Closed in the default model.

502. LSTNitr
   Losartan [cytosol] → Losartan [endoplasmic reticulum] Closed in the default model.

503. formation of losartan-N1-glucuronide in hepatocytes, EC 2.4.1.17
   UDP-glucuronate + Losartan → UDP + Losartan-N1-glucuronide  (endoplasmic reticulum)
   Genes: UGT1A10
   Evidence: PMID 18378273 Closed in the default model.

504. oxidation of losartan to Losartan-M1 in hepatocytes, EC 1.14.13.-
   H+ + NADPH + O2 + Losartan → H2O + NADP+ + Losartan-M1  (endoplasmic reticulum)
   Genes: CYP2C9 or CYP3A4
   Evidence: PMID 16029066, 1352222, 18378273 Closed in the default model.

505. oxidation of losartan to Losartan-M2 in hepatocytes, EC 1.14.13.-
   H+ + NADPH + O2 + Losartan → H2O + NADP+ + Losartan-M2  (endoplasmic reticulum)
   Genes: CYP2C9 or CYP3A4
   Evidence: PMID 16029066, 1352222, 18378273 Closed in the default model.

506. oxidation of losartan to Losartan-M5 in hepatocytes, EC 1.14.13.-
   H+ + NADPH + O2 + Losartan → H2O + NADP+ + Losartan-M5  (endoplasmic reticulum)
   Genes: CYP2C9 or CYP3A4
   Evidence: PMID 16029066, 1352222, 18378273 Closed in the default model.

507. glucuronidation of losartan to losartan-M7/Losartan-N2-glucuronide in hepatocytes, EC 2.4.1.17
   UDP-glucuronate + Losartan → UDP + Losartan-N2-glucuronide / Losartan-M7  (endoplasmic reticulum)
   Genes: UGT2B7 or UGT2B17 or UGT1A9 or UGT1A1 or UGT1A8 or UGT1A10 or UGT1A3 or UGT1A7 or UGT1A4
   Evidence: PMID 16029066, 1352222, 18378273 Closed in the default model.

508. LSTNM7itr
   Losartan-N2-glucuronide / Losartan-M7 [endoplasmic reticulum] → Losartan-N2-glucuronide / Losartan-M7 [cytosol] Closed in the default model.

509. reconversion of open acid form to lactone form of lovastatin
   ATP + lovastatin-hydroxyacid form → AMP + PPi + lovastatin lactone form  (cytosol)
   Evidence: PMID 11560866, 7905377, 11950779 Closed in the default model.

510. conversion of pro-durg lovastatin to active hydroxyacid form in hepatocytes, EC 3.1.1.2
   H2O + lovastatin lactone form → H+ + lovastatin-hydroxyacid form  (cytosol)
   Genes: PON3
   Evidence: PMID 9929499, 15772423, 1929403

511. efflux of lovastatin acid by P-gp from the enterocytes into lumen, EC 3.6.3.44
   ATP [cytosol] + H2O [cytosol] + lovastatin-hydroxyacid form [cytosol] → ADP [cytosol] + H+ [cytosol] + Pi [cytosol] + lovastatin-hydroxyacid form [extracellular]
   Genes: ABCB1
   Evidence: PMID 20103563

512. LVSTACIDitr
   lovastatin-hydroxyacid form [cytosol] → lovastatin-hydroxyacid form [endoplasmic reticulum] Closed in the default model.

513. hydroxylation of lovastatin-hydroxyacid form to 6-beta-hydroxy-lovastatin-acid form, EC 1.14.13.-, 1.14.14.1
   H+ + NADPH + O2 + lovastatin-hydroxyacid form → H2O + NADP+ + 6'-beta-hydroxy-lovastatin-acid form  (endoplasmic reticulum)
   Genes: CYP3A5 or CYP2C8 or CYP3A4
   Evidence: PMID 15998357 Closed in the default model.

514. 6HLVSTACIDitr
   6'-beta-hydroxy-lovastatin-acid form [endoplasmic reticulum] → 6'-beta-hydroxy-lovastatin-acid form [cytosol] Closed in the default model.

515. hydroxylation of lovastatin-hydroxyacid form to 6-beta-hydroxy-lovastatin-acid form, EC 1.14.13.-, 1.14.14.1
   H+ + NADPH + O2 + lovastatin-hydroxyacid form → 2 H2O + NADP+ + 6'-exomethylene-lovastatin-acid form  (endoplasmic reticulum)
   Genes: CYP3A5 or CYP2C8 or CYP3A4
   Evidence: PMID 15998357 Closed in the default model.

516. 6MELVACIDitr
   6'-exomethylene-lovastatin-acid form [endoplasmic reticulum] → 6'-exomethylene-lovastatin-acid form [cytosol] Closed in the default model.

517. efflux of lovastatin lactone by P-gp from the enterocytes into lumen, EC 3.6.3.44
   ATP [cytosol] + H2O [cytosol] + lovastatin lactone form [cytosol] → ADP [cytosol] + H+ [cytosol] + Pi [cytosol] + lovastatin lactone form [extracellular]
   Genes: ABCB1
   Evidence: PMID 20103563

518. uptake of lovastatin by enterocytes
   lovastatin lactone form [extracellular] ⇌ lovastatin lactone form [cytosol]
   Evidence: PMID 16714062

519. LVSTitr
   lovastatin lactone form [cytosol] → lovastatin lactone form [endoplasmic reticulum] Closed in the default model.

520. oxidation of lovastatin to 3-hydroxy-lovastatin in hepatocytes, EC 1.14.13.-, 1.14.14.1
   H+ + NADPH + O2 + lovastatin lactone form → H2O + NADP+ + 3''-hydroxy-lovastatin lactone form  (endoplasmic reticulum)
   Genes: CYP3A5 or CYP2C8 or CYP3A4
   Evidence: PMID 1929403, 15998357, 11029845 Closed in the default model.

521. 3HLVSTitr
   3''-hydroxy-lovastatin lactone form [endoplasmic reticulum] → 3''-hydroxy-lovastatin lactone form [cytosol] Closed in the default model.

522. oxidation of lovastatin to 6-beta-hydroxy-lovastatin in hepatocytes, EC 1.14.13.-, 1.14.14.1
   H+ + NADPH + O2 + lovastatin lactone form → H2O + NADP+ + 6'-beta-hydroxy-lovastatin lactone form  (endoplasmic reticulum)
   Genes: CYP3A5 or CYP2C8 or CYP3A4
   Evidence: PMID 1929403, 15998357, 11029845 Closed in the default model.

523. 6HLVSTitr
   6'-beta-hydroxy-lovastatin lactone form [endoplasmic reticulum] → 6'-beta-hydroxy-lovastatin lactone form [cytosol] Closed in the default model.

524. oxidation of lovastatin to 6-exomethylene-lovastatin in hepatocytes, EC 1.14.13.-, 1.14.14.1
   H+ + NADPH + O2 + lovastatin lactone form → 2 H2O + NADP+ + 6'-exomethylene-lovastatin lactone form  (endoplasmic reticulum)
   Genes: CYP3A5 or CYP2C8 or CYP3A4
   Evidence: PMID 1929403, 15998357, 11029845 Closed in the default model.

525. 6MELVSTitr
   6'-exomethylene-lovastatin lactone form [endoplasmic reticulum] → 6'-exomethylene-lovastatin lactone form [cytosol] Closed in the default model.

526. efflux of midazolam-glucuronide into hepatic vein
   Midazolam-glucuronide [cytosol] → Midazolam-glucuronide [extracellular]
   Evidence: PMID 18256203, 7199324 Closed in the default model.

527. uptake of midazolam by enterocytes
   Midazolam [extracellular] ⇌ Midazolam [cytosol]
   Evidence: PMID 17498391

528. efflux of midazolam by P-gp from the enterocytes into lumen, EC 3.6.3.44
   ATP [cytosol] + H2O [cytosol] + Midazolam [cytosol] → ADP [cytosol] + H+ [cytosol] + Pi [cytosol] + Midazolam [extracellular]
   Genes: ABCB1
   Evidence: PMID 12751631

529. MDZitr
   Midazolam [cytosol] → Midazolam [endoplasmic reticulum] Closed in the default model.

530. MDZGLChr
   UDP-glucuronate + Midazolam → UDP + Midazolam-glucuronide  (endoplasmic reticulum) Closed in the default model.

531. MDZGLCitr
   Midazolam-glucuronide [endoplasmic reticulum] → Midazolam-glucuronide [cytosol] Closed in the default model.

532. efflux of pitavastatin by BCRP from the enterocytes into lumen
   ATP [cytosol] + H2O [cytosol] + pitavastatin [cytosol] → ADP [cytosol] + H+ [cytosol] + Pi [cytosol] + pitavastatin [extracellular]
   Genes: ABCG2 Closed in the default model.

533. uptake of pitavastatin by enterocytes
   HCO3- [cytosol] + pitavastatin [extracellular] → HCO3- [extracellular] + pitavastatin [cytosol]
   Genes: SLCO1A2 or SLCO2B1 Closed in the default model.

534. efflux of pitavastatin from enterocytes into portal blood
   pitavastatin [cytosol] → pitavastatin [extracellular]
   Evidence: PMID 17721009, 17657716, 17086094 Closed in the default model.

535. PTVSTitr
   pitavastatin [cytosol] → pitavastatin [endoplasmic reticulum] Closed in the default model.

536. glucuronidation of pitavastatin in hepatocytes, EC 2.4.1.17
   2 UDP-glucuronate + pitavastatin → 2 UDP + pitavastatin-glucuronide  (endoplasmic reticulum)
   Genes: UGT1A6 or UGT2B7 or UGT1A1 or UGT1A3 or UGT1A4
   Evidence: PMID 12519692, 15801541, 11950779 Closed in the default model.

537. spontaneous conversion of glucuronide to lactone form of pitavastatin in hepatocytes
   pitavastatin-glucuronide → 2 glucuronate + pitavastatin-lactone  (endoplasmic reticulum)
   Evidence: PMID 12519692, 15801541, 11950779 Closed in the default model.

538. hydrolysis of latone to free acid form of pitavastatin in hepatocytes, EC 3.1.1.2
   2 H2O + pitavastatin-lactone → 2 H+ + pitavastatin  (endoplasmic reticulum)
   Genes: PON3
   Evidence: PMID 12519692, 15801541, 11950779 Closed in the default model.

539. oxidation of pitavastatin to pitavastatin-M13 in hepatocytes, EC 1.14.13.-, 1.14.14.1
   H+ + NADPH + 2 O2 + pitavastatin → H2O2 + NADP+ + pitavastatin-M13  (endoplasmic reticulum)
   Genes: CYP2C9 or CYP2C8
   Evidence: PMID 12519692, 10077432 Closed in the default model.

540. PTVSTM13itr
   pitavastatin-M13 [endoplasmic reticulum] → pitavastatin-M13 [cytosol] Closed in the default model.

541. PTVSTM13te
   pitavastatin-M13 [cytosol] → pitavastatin-M13 [extracellular] Closed in the default model.

542. oxidation of pitavastatin to pitavastatin-M3 in hepatocytes, EC 1.14.13.-
   O2 + pitavastatin → 2 H2O + pitavastatin-M3  (endoplasmic reticulum)
   Genes: CYP3A4
   Evidence: PMID 12519692, 10077432 Closed in the default model.

543. PTVSTLACitr
   pitavastatin-lactone [endoplasmic reticulum] → pitavastatin-lactone [cytosol] Closed in the default model.

544. exit of pravastatin-lactone into hepatic vein
   pitavastatin-lactone [cytosol] → pitavastatin-lactone [extracellular]
   Evidence: PMID 12519692, 22356292 Closed in the default model.

545. pravastatin efflux into lumen for excretion into feces
   ATP [cytosol] + H2O [cytosol] + pravastatin [cytosol] → ADP [cytosol] + H+ [cytosol] + Pi [cytosol] + pravastatin [extracellular]
   Genes: ABCC2 or ABCG2
   Evidence: PMID 17177112
   Rhea 63909, 63908 Closed in the default model.

546. uptake of pravastatin by enterocytes via proton coupled mechanism
   H+ [extracellular] + pravastatin [extracellular] → H+ [cytosol] + pravastatin [cytosol]
   Evidence: PMID 11192473, 1680649, 11192473 Closed in the default model.

547. pravastatin exit into portal blood
   pravastatin [cytosol] ⇌ pravastatin [extracellular]
   Evidence: PMID 11192473

548. uptake of pravastatin by enterocytes
   HCO3- [cytosol] + pravastatin [extracellular] → HCO3- [extracellular] + pravastatin [cytosol]
   Genes: SLCO2B1
   Evidence: PMID 12724351 Closed in the default model.

549. PVSitr
   pravastatin [cytosol] ⇌ pravastatin [endoplasmic reticulum]

550. glucuronidation of pravastatin in hepatocytes
   UDP-glucuronate + pravastatin → H+ + UDP + pravastatin glucuronide  (endoplasmic reticulum)
   Evidence: PMID 1680649, 11950779 Closed in the default model.

551. PVSGLUCitr
   pravastatin glucuronide [endoplasmic reticulum] → pravastatin glucuronide [cytosol] Closed in the default model.

552. efflux of pravastatin glucuronide into bile
   ATP [cytosol] + H2O [cytosol] + pravastatin glucuronide [cytosol] → ADP [cytosol] + H+ [cytosol] + Pi [cytosol] + pravastatin glucuronide [extracellular]
   Genes: ABCC2 or ABCB11 or ABCG2
   Evidence: PMID 16714062, 17177112 Closed in the default model.

553. exit of pravastatin glucuronide into hepatic vein
   pravastatin glucuronide [cytosol] → pravastatin glucuronide [extracellular]
   Evidence: PMID 1680649, 11192473, 9804052, 16714062, 18563955 Closed in the default model.

554. formation of triol metabolite of pravastatin in hepatocytes, EC 1.14.13.-
   2 H+ + 2 NADPH + 2 O2 + pravastatin → H2O2 + 2 NADP+ + triol metabolite of pravastatin  (endoplasmic reticulum)
   Genes: CYP3A4
   Evidence: PMID 9929499, 1680649, 9804052, 11192474 Closed in the default model.

555. TRIPVSitr
   triol metabolite of pravastatin [endoplasmic reticulum] → triol metabolite of pravastatin [cytosol] Closed in the default model.

556. efflux of triol metabolite of pravastatin into bile
   ATP [cytosol] + H2O [cytosol] + triol metabolite of pravastatin [cytosol] → ADP [cytosol] + H+ [cytosol] + Pi [cytosol] + triol metabolite of pravastatin [extracellular]
   Genes: ABCC2 or ABCB11 or ABCG2
   Evidence: PMID 16714062, 17177112 Closed in the default model.

557. exit of triol metabolite of pravastatin into hepatic vein
   triol metabolite of pravastatin [cytosol] → triol metabolite of pravastatin [extracellular]
   Evidence: PMID 1680649, 11192473, 9804052, 16714062, 18563955 Closed in the default model.

558. efflux of simvastatin dihydroxy acid form into bile
   ATP [cytosol] + H2O [cytosol] + simvastatin dihydroxy acid form [cytosol] → ADP [cytosol] + H+ [cytosol] + Pi [cytosol] + simvastatin dihydroxy acid form [extracellular]
   Genes: ABCB1

559. efflux of simvastatin dihydroxy acid form into hepatic vein
   simvastatin dihydroxy acid form [cytosol] ⇌ simvastatin dihydroxy acid form [extracellular]
   Evidence: PMID 1971563

560. beta-glucuronidation of simvastatin-acyl-glucuronide to simvastatin dihydroxy acid form, EC 3.2.1.31
   H2O + simvastatin-acyl-glucuronide → glucuronate + H+ + simvastatin dihydroxy acid form  (endoplasmic reticulum)
   Genes: GUSB
   Evidence: PMID 11950779

561. glucuronidation of the open acid form of simvastatin, EC 2.4.1.17
   UDP-glucuronate + simvastatin dihydroxy acid form → UDP + simvastatin-acyl-glucuronide  (endoplasmic reticulum)
   Genes: UGT1A1 or UGT1A3
   Evidence: PMID 11950779

562. spontaneous conversion of glucuronide to lactone form of simvastatin
   simvastatin-acyl-glucuronide → glucuronate + simvastatin lactone form  (endoplasmic reticulum)
   Evidence: PMID 11950779 Closed in the default model.

563. efflux of simvastatin by P-gp from the enterocytes into lumen, EC 3.6.3.44
   ATP [cytosol] + H2O [cytosol] + simvastatin lactone form [cytosol] → ADP [cytosol] + H+ [cytosol] + Pi [cytosol] + simvastatin lactone form [extracellular]
   Genes: ABCB1
   Evidence: PMID 15616150

564. uptake of simvastatin by enterocytes
   simvastatin lactone form [extracellular] ⇌ simvastatin lactone form [cytosol]
   Evidence: PMID 16714062

565. conversion of simvastatin pro-drug to active form, EC 3.1.1.2
   H2O + simvastatin lactone form → H+ + simvastatin dihydroxy acid form  (cytosol)
   Genes: PON3
   Evidence: PMID 1976071, 9321523, 1971563, 11950779 Closed in the default model.

566. conversion of open acid form to lactone form of simvastatin
   ATP + simvastatin dihydroxy acid form → AMP + PPi + simvastatin lactone form  (cytosol)
   Evidence: PMID 11950779 Closed in the default model.

567. SMVitr
   simvastatin lactone form [cytosol] → simvastatin lactone form [endoplasmic reticulum] Closed in the default model.

568. SMVACIDitr
   simvastatin dihydroxy acid form [cytosol] → simvastatin dihydroxy acid form [endoplasmic reticulum] Closed in the default model.

569. uptake of simvastatin by hepatocytes
   HCO3- [cytosol] + simvastatin lactone form [extracellular] → HCO3- [extracellular] + simvastatin lactone form [cytosol]
   Genes: SLCO1B1
   Evidence: PMID 21245207, 19785645, 21942630 Closed in the default model.

570. uptake of tacrolimus by enterocytes
   Tacrolimus [extracellular] ⇌ Tacrolimus [cytosol]
   Evidence: PMID 12676880

571. efflux of tacrolimus into intestinal lumen by P-gp
   ATP [cytosol] + H2O [cytosol] + Tacrolimus [cytosol] → ADP [cytosol] + H+ [cytosol] + Pi [cytosol] + Tacrolimus [extracellular]
   Genes: ABCB1

572. TACRitr
   Tacrolimus [cytosol] → Tacrolimus [endoplasmic reticulum] Closed in the default model.